KBase model GCF_000525655.1: Citrate cycle (TCA cycle)
Organism: Corynebacterium falsenii DSM 44353
11 reactions and 8 genes.
The model file names no subsystems; reactions are grouped by the subsystem or pathway that their identifiers have in BiGG, VMH, KEGG or MetaCyc, so a group may be only a fragment of its pathway.

- NAD + L-Malate <-> NADH + Oxaloacetate + H+ in the cytosol. (S)-malate:NAD+ oxidoreductase (EC 1.1.1.299, 1.1.1.37), encoded by BI88_RS03155.
- H2O + Acetyl-CoA + Oxaloacetate -> CoA + H+ + Citrate in the cytosol. acetyl-CoA:oxaloacetate C-acetyltransferase (thioester-hydrolysing) (EC 2.3.3.1, 2.3.3.16, 2.3.3.3), encoded by BI88_RS02515.
- Citrate <-> H2O + cis-Aconitate in the cytosol. citrate hydro-lyase (cis-aconitate-forming) (EC 4.2.1.3, 4.2.1.4), encoded by BI88_RS05300.
- Isocitrate <-> H2O + cis-Aconitate in the cytosol. isocitrate hydro-lyase (cis-aconitate-forming) (EC 4.2.1.3), encoded by BI88_RS05300.
- ATP + CoA + Succinate <-> ADP + Phosphate + Succinyl-CoA in the cytosol. Succinate:CoA ligase (ADP-forming) (EC 6.2.1.5), encoded by BI88_RS09890 and BI88_RS09895.
- Succinyl-CoA + Dihydrolipoamide <-> CoA + S-Succinyldihydrolipoamide in the cytosol. succinyl-CoA:enzyme N6-(dihydrolipoyl)lysine S-succinyltransferase (EC 2.3.1.61), encoded by BI88_RS07385.
- Lipoamide + 3-Carboxy-1-hydroxypropyl-ThPP <-> TPP + S-Succinyldihydrolipoamide in the cytosol. 3-Carboxy-1-hydroxypropyl-ThPP:lipoamde (EC 1.2.4.2), encoded by BI88_RS07385.
- 2-Oxoglutarate + TPP + H+ -> CO2 + 3-Carboxy-1-hydroxypropyl-ThPP in the cytosol. 2-Oxoglutarate:Thiamin diphosphate 2-oxidoreductase(decarboxylating (EC 1.2.4.2), encoded by BI88_RS07385.
- L-Malate <-> H2O + Fumarate in the cytosol. (S)-malate hydro-lyase (fumarate-forming) (EC 4.2.1.2), encoded by BI88_RS07890.
- NADP + Isocitrate <-> NADPH + H+ + Oxalosuccinate in the cytosol. Isocitrate:NADP+ oxidoreductase (decarboxylating) (EC 1.1.1.42), encoded by BI88_RS09065.
- H+ + Oxalosuccinate -> CO2 + 2-Oxoglutarate in the cytosol. oxalosuccinate carboxy-lyase (2-oxoglutarate-forming) (EC 1.1.1.42, 4.1.1.-), encoded by BI88_RS09065.

Genes: BI88_RS09065, BI88_RS07385, BI88_RS03155, BI88_RS09890, BI88_RS09895, BI88_RS07890, BI88_RS05300, BI88_RS02515